Metabolic pathways - Mycolicibacterium gilvum PYR-GCK (part 2 of 9)
KEGG pathway mgi01100
Organism: Mycolicibacterium gilvum PYR-GCK (Prokaryotes > Bacteria > Actinomycetota > Mycolicibacterium)
Genes are placed on KEGG's reference pathway by orthology. The organism may not use every step.

Valine/isoleucine biosynthesis, pyruvate => valine / 2-oxobutanoate => isoleucine (module M00019, complete in this genome)
8. (R)-3-Hydroxy-3-methyl-2-oxopentanoate => (R)-2,3-Dihydroxy-3-methylpentanoate. (R)-2,3-Dihydroxy-3-methylpentanoate + NADP+ <=> (R)-3-Hydroxy-3-methyl-2-oxopentanoate + NADPH + H+ (R05068, EC 1.1.1.86). Catalysed by ketol-acid reductoisomerase: Mflv_4237.
9. (R)-2,3-Dihydroxy-3-methylpentanoate <=> (S)-3-Methyl-2-oxopentanoic acid. (R)-2,3-Dihydroxy-3-methylpentanoate <=> (S)-3-Methyl-2-oxopentanoic acid + H2O (R05070, EC 4.2.1.9). Catalysed by dihydroxy-acid dehydratase: Mflv_0486, Mflv_5171.
10. (S)-3-Methyl-2-oxopentanoic acid <=> L-Isoleucine. L-Isoleucine + 2-Oxoglutarate <=> (S)-3-Methyl-2-oxopentanoic acid + L-Glutamate (R02199, EC 2.6.1.42). Catalysed by branched-chain amino acid aminotransferase: Mflv_2940.

Glycolysis (Embden-Meyerhof pathway), glucose => pyruvate (module M00001, complete in this genome)
1. alpha-D-Glucose <=> alpha-D-Glucose 6-phosphate. ATP + alpha-D-Glucose <=> ADP + alpha-D-Glucose 6-phosphate (R01786, EC 2.7.1.2). Catalysed by glucokinase: Mflv_5102. Alternatively: Polyphosphate + alpha-D-Glucose <=> Polyphosphate + alpha-D-Glucose 6-phosphate (R02189, EC 2.7.1.63). Catalysed by polyphosphate glucokinase: Mflv_3938.
2. alpha-D-Glucose 6-phosphate <=> D-Fructose 6-phosphate. Reaction R13199 (Mflv_1857), as in step 9 of module M00004.
3. D-Fructose 6-phosphate <=> D-Fructose 1,6-bisphosphate. ATP + D-Fructose 6-phosphate <=> ADP + D-Fructose 1,6-bisphosphate (R00756, EC 2.7.1.11). Catalysed by 6-phosphofructokinase 2: Mflv_4987; ATP-dependent phosphofructokinase / diphosphate-dependent phosphofructokinase: Mflv_4245.
4. D-Fructose 1,6-bisphosphate <=> Glycerone phosphate + D-Glyceraldehyde 3-phosphate (R01068, EC 4.1.2.13). Catalysed by fructose-bisphosphate aldolase, class I: Mflv_3550; fructose-bisphosphate aldolase, class II: Mflv_0234.
5. Glycerone phosphate <=> D-Glyceraldehyde 3-phosphate. D-Glyceraldehyde 3-phosphate <=> Glycerone phosphate (R01015, EC 5.3.1.1). Catalysed by triosephosphate isomerase (TIM): Mflv_3708.
6. D-Glyceraldehyde 3-phosphate <=> 3-Phospho-D-glyceroyl phosphate. D-Glyceraldehyde 3-phosphate + Orthophosphate + NAD+ <=> 3-Phospho-D-glyceroyl phosphate + NADH + H+ (R01061, EC 1.2.1.12). Catalysed by glyceraldehyde 3-phosphate dehydrogenase (phosphorylating): Mflv_3710.
7. 3-Phospho-D-glyceroyl phosphate <=> 3-Phospho-D-glycerate. ATP + 3-Phospho-D-glycerate <=> ADP + 3-Phospho-D-glyceroyl phosphate (R01512, EC 2.7.2.3). Catalysed by phosphoglycerate kinase: Mflv_3709.
8. 3-Phospho-D-glycerate <=> 2-Phospho-D-glycerate. 2-Phospho-D-glycerate <=> 3-Phospho-D-glycerate (R01518, EC 5.4.2.11). Catalysed by 2,3-bisphosphoglycerate-dependent phosphoglycerate mutase: Mflv_0084.
9. 2-Phospho-D-glycerate <=> Phosphoenolpyruvate. 2-Phospho-D-glycerate <=> Phosphoenolpyruvate + H2O (R00658, EC 4.2.1.11). Catalysed by enolase 1/2/3: Mflv_1954.
10. Phosphoenolpyruvate <=> Pyruvate. ATP + Pyruvate <=> ADP + Phosphoenolpyruvate (R00200, EC 2.7.1.40). Catalysed by pyruvate kinase: Mflv_0262, Mflv_3591.

Histidine biosynthesis, PRPP => histidine (module M00026, complete in this genome)
1. 5-Phospho-alpha-D-ribose 1-diphosphate <=> 1-(5-Phospho-D-ribosyl)-ATP. 1-(5-Phospho-D-ribosyl)-ATP + Diphosphate <=> ATP + 5-Phospho-alpha-D-ribose 1-diphosphate (R01071, EC 2.4.2.17). Catalysed by ATP phosphoribosyltransferase: Mflv_3057.
2. 1-(5-Phospho-D-ribosyl)-ATP <=> Phosphoribosyl-AMP. 1-(5-Phospho-D-ribosyl)-ATP + H2O <=> Phosphoribosyl-AMP + Diphosphate (R04035, EC 3.6.1.31). Catalysed by phosphoribosyl-ATP pyrophosphohydrolase: Mflv_3056.
3. Phosphoribosyl-AMP <=> 5-(5-Phospho-D-ribosylaminoformimino)-1-(5-phosphoribosyl)-imidazole-4-carboxamide. Phosphoribosyl-AMP + H2O <=> 5-(5-Phospho-D-ribosylaminoformimino)-1-(5-phosphoribosyl)-imidazole-4-carboxamide (R04037, EC 3.5.4.19). Catalysed by phosphoribosyl-AMP cyclohydrolase: Mflv_3606.
4. 5-(5-Phospho-D-ribosylaminoformimino)-1-(5-phosphoribosyl)-imidazole-4-carboxamide <=> N-(5'-Phospho-D-1'-ribulosylformimino)-5-amino-1-(5''-phospho-D-ribosyl)-4-imidazolecarboxamide (R04640, EC 5.3.1.16). Catalysed by phosphoribosyl isomerase A: Mflv_3609.
5. N-(5'-Phospho-D-1'-ribulosylformimino)-5-amino-1-(5''-phospho-D-ribosyl)-4-imidazolecarboxamide <=> D-erythro-1-(Imidazol-4-yl)glycerol 3-phosphate. N-(5'-Phospho-D-1'-ribulosylformimino)-5-amino-1-(5''-phospho-D-ribosyl)-4-imidazolecarboxamide + L-Glutamine <=> D-erythro-1-(Imidazol-4-yl)glycerol 3-phosphate + 1-(5'-Phosphoribosyl)-5-amino-4-imidazolecarboxamide + L-Glutamate (R04558, EC 4.3.2.10). Catalysed by imidazole glycerol-phosphate synthase subunit HisF: Mflv_3607; imidazole glycerol-phosphate synthase subunit HisH: Mflv_3610.
6. D-erythro-1-(Imidazol-4-yl)glycerol 3-phosphate <=> 3-(Imidazol-4-yl)-2-oxopropyl phosphate. D-erythro-1-(Imidazol-4-yl)glycerol 3-phosphate <=> 3-(Imidazol-4-yl)-2-oxopropyl phosphate + H2O (R03457, EC 4.2.1.19). Catalysed by imidazoleglycerol-phosphate dehydratase: Mflv_3611.
7. 3-(Imidazol-4-yl)-2-oxopropyl phosphate <=> L-Histidinol phosphate. L-Histidinol phosphate + 2-Oxoglutarate <=> 3-(Imidazol-4-yl)-2-oxopropyl phosphate + L-Glutamate (R03243, EC 2.6.1.9). Catalysed by histidinol-phosphate aminotransferase: Mflv_1195, Mflv_3612.
8. L-Histidinol phosphate <=> L-Histidinol. L-Histidinol phosphate + H2O <=> L-Histidinol + Orthophosphate (R03013, EC 3.1.3.15). Catalysed by histidinol-phosphatase: Mflv_4454.
9. L-Histidinol <=> L-Histidinal. L-Histidinol + NAD+ <=> L-Histidinal + NADH + H+ (R03012, EC 1.1.1.23). Catalysed by histidinol dehydrogenase: Mflv_3613.
10. L-Histidinal <=> L-Histidine. L-Histidinal + H2O + NAD+ <=> L-Histidine + NADH + H+ (R01163, EC 1.1.1.23). Catalysed by histidinol dehydrogenase: Mflv_3613.

Lysine biosynthesis, succinyl-DAP pathway, aspartate => lysine (module M00016, complete in this genome)
1. L-Aspartate <=> 4-Phospho-L-aspartate. ATP + L-Aspartate <=> ADP + 4-Phospho-L-aspartate (R00480, EC 2.7.2.4). Catalysed by aspartate kinase: Mflv_1304.
2. 4-Phospho-L-aspartate <=> L-Aspartate 4-semialdehyde. L-Aspartate 4-semialdehyde + Orthophosphate + NADP+ <=> 4-Phospho-L-aspartate + NADPH + H+ (R02291, EC 1.2.1.11). Catalysed by aspartate-semialdehyde dehydrogenase: Mflv_1305.
3. L-Aspartate 4-semialdehyde <=> (2S,4S)-4-Hydroxy-2,3,4,5-tetrahydrodipicolinate. L-Aspartate 4-semialdehyde + Pyruvate <=> (2S,4S)-4-Hydroxy-2,3,4,5-tetrahydrodipicolinate + H2O (R10147, EC 4.3.3.7). Catalysed by 4-hydroxy-tetrahydrodipicolinate synthase: Mflv_0532, Mflv_4000, Mflv_4352.
4. (2S,4S)-4-Hydroxy-2,3,4,5-tetrahydrodipicolinate <=> 2,3,4,5-Tetrahydrodipicolinate. 2,3,4,5-Tetrahydrodipicolinate + NAD+ + H2O <=> (2S,4S)-4-Hydroxy-2,3,4,5-tetrahydrodipicolinate + NADH + H+ (R04198, EC 1.17.1.8). Catalysed by 4-hydroxy-tetrahydrodipicolinate reductase: Mflv_2754, Mflv_4013. Alternatively: 2,3,4,5-Tetrahydrodipicolinate + NADP+ + H2O <=> (2S,4S)-4-Hydroxy-2,3,4,5-tetrahydrodipicolinate + NADPH + H+ (R04199, EC 1.17.1.8). Catalysed by 4-hydroxy-tetrahydrodipicolinate reductase: Mflv_2754, Mflv_4013.
5. 2,3,4,5-Tetrahydrodipicolinate <=> N-Succinyl-2-L-amino-6-oxoheptanedioate. Succinyl-CoA + 2,3,4,5-Tetrahydrodipicolinate + H2O <=> CoA + N-Succinyl-2-L-amino-6-oxoheptanedioate (R04365, EC 2.3.1.117). Catalysed by 2,3,4,5-tetrahydropyridine-2,6-dicarboxylate N-succinyltransferase: Mflv_2179.
6. N-Succinyl-2-L-amino-6-oxoheptanedioate <=> N-Succinyl-LL-2,6-diaminoheptanedioate. N-Succinyl-LL-2,6-diaminoheptanedioate + 2-Oxoglutarate <=> N-Succinyl-2-L-amino-6-oxoheptanedioate + L-Glutamate (R04475, EC 2.6.1.17). Catalysed by acetylornithine/N-succinyldiaminopimelate aminotransferase: Mflv_3527; N-succinyldiaminopimelate aminotransferase: Mflv_1680.
7. N-Succinyl-LL-2,6-diaminoheptanedioate <=> LL-2,6-Diaminoheptanedioate. N-Succinyl-LL-2,6-diaminoheptanedioate + H2O <=> Succinate + LL-2,6-Diaminoheptanedioate (R02734, EC 3.5.1.18). Catalysed by succinyl-diaminopimelate desuccinylase: Mflv_2180.
8. LL-2,6-Diaminoheptanedioate <=> meso-2,6-Diaminoheptanedioate (R02735, EC 5.1.1.7). Catalysed by diaminopimelate epimerase: Mflv_3961.
9. meso-2,6-Diaminoheptanedioate <=> L-Lysine. meso-2,6-Diaminoheptanedioate <=> L-Lysine + CO2 (R00451, EC 4.1.1.20). Catalysed by diaminopimelate decarboxylase: Mflv_2297.

Cobalamin biosynthesis, cobyrinate a,c-diamide => cobalamin (module M00122, complete in this genome)
1. Cob(II)yrinate a,c diamide <=> Adenosyl cobyrinate a,c diamide. 2 ATP + 2 Cob(II)yrinate a,c diamide + [Reduced NADPH---hemoprotein reductase] <=> 2 Triphosphate + 2 Adenosyl cobyrinate a,c diamide + [Oxidized NADPH---hemoprotein reductase] (R12184, EC 2.5.1.17). Catalysed by cob(I)alamin adenosyltransferase: Mflv_2321; cob(I)alamin adenosyltransferase: Mflv_4049.
2. Adenosyl cobyrinate a,c diamide <=> Adenosyl cobyrinate hexaamide. Adenosyl cobyrinate a,c diamide + 4 L-Glutamine + 4 ATP + 4 H2O <=> Adenosyl cobyrinate hexaamide + 4 L-Glutamate + 4 Orthophosphate + 4 ADP (R05225, EC 6.3.5.10). Catalysed by adenosylcobyric acid synthase: Mflv_0360.
3. Adenosyl cobyrinate hexaamide <=> Adenosyl cobinamide. ATP + Adenosyl cobyrinate hexaamide + (R)-1-Aminopropan-2-ol <=> ADP + Orthophosphate + Adenosyl cobinamide (R07302, EC 6.3.1.10). Catalysed by adenosylcobinamide-phosphate synthase: Mflv_2886.
4. Adenosyl cobinamide <=> Adenosyl cobinamide phosphate. Adenosyl cobinamide + ATP <=> Adenosyl cobinamide phosphate + ADP (R05221, EC 2.7.1.156). Catalysed by adenosylcobinamide kinase / adenosylcobinamide-phosphate guanylyltransferase: Mflv_0355. Alternatively: Adenosyl cobinamide + GTP <=> Adenosyl cobinamide phosphate + GDP (R06558, EC 2.7.1.156). Catalysed by adenosylcobinamide kinase / adenosylcobinamide-phosphate guanylyltransferase: Mflv_0355.
* Alternative to steps 3-4: Adenosyl cobyrinate hexaamide <=> Adenosyl cobinamide phosphate. Adenosyl cobyrinate hexaamide + D-1-Aminopropan-2-ol O-phosphate + ATP <=> Adenosyl cobinamide phosphate + ADP + Orthophosphate (R06529, EC 6.3.1.10). Catalysed by adenosylcobinamide-phosphate synthase: Mflv_2886.
5. Adenosyl cobinamide phosphate <=> Adenosine-GDP-cobinamide. Adenosyl cobinamide phosphate + GTP <=> Adenosine-GDP-cobinamide + Diphosphate (R05222, EC 2.7.7.62). Catalysed by adenosylcobinamide kinase / adenosylcobinamide-phosphate guanylyltransferase: Mflv_0355.
6. New starting compound: Dimethylbenzimidazole <=> N1-(5-Phospho-alpha-D-ribosyl)-5,6-dimethylbenzimidazole. Nicotinate D-ribonucleotide + Dimethylbenzimidazole <=> Nicotinate + N1-(5-Phospho-alpha-D-ribosyl)-5,6-dimethylbenzimidazole + H+ (R04148, EC 2.4.2.21). Catalysed by nicotinate-nucleotide--dimethylbenzimidazole phosphoribosyltransferase: Mflv_2942.
7. N1-(5-Phospho-alpha-D-ribosyl)-5,6-dimethylbenzimidazole <=> alpha-Ribazole. N1-(5-Phospho-alpha-D-ribosyl)-5,6-dimethylbenzimidazole + H2O <=> alpha-Ribazole + Orthophosphate (R04594, EC 3.1.3.73). Catalysed by ribonuclease H / adenosylcobalamin/alpha-ribazole phosphatase: Mflv_2892.
8. Adenosine-GDP-cobinamide + alpha-Ribazole <=> Cobamide coenzyme. Cobamide coenzyme + GMP <=> Adenosine-GDP-cobinamide + alpha-Ribazole (R05223, EC 2.7.8.26). Catalysed by adenosylcobinamide-GDP ribazoletransferase: Mflv_2941.

Gluconeogenesis, oxaloacetate => fructose-6P (module M00003, complete in this genome)
1. Oxaloacetate <=> Phosphoenolpyruvate. GTP + Oxaloacetate <=> GDP + Phosphoenolpyruvate + CO2 (R00431, EC 4.1.1.32). Catalysed by phosphoenolpyruvate carboxykinase (GTP): Mflv_0451. Alternatively: ITP + Oxaloacetate <=> IDP + Phosphoenolpyruvate + CO2 (R00726, EC 4.1.1.32). Catalysed by phosphoenolpyruvate carboxykinase (GTP): Mflv_0451.
2. Phosphoenolpyruvate <=> 2-Phospho-D-glycerate. Reaction R00658 (Mflv_1954), as in step 9 of module M00001.
3. 2-Phospho-D-glycerate <=> 3-Phospho-D-glycerate. Reaction R01518 (Mflv_0084), as in step 8 of module M00001.
4. 3-Phospho-D-glycerate <=> 3-Phospho-D-glyceroyl phosphate. Reaction R01512 (Mflv_3709), as in step 7 of module M00001.
5. 3-Phospho-D-glyceroyl phosphate <=> D-Glyceraldehyde 3-phosphate. Reaction R01061 (Mflv_3710), as in step 6 of module M00001.
6. D-Glyceraldehyde 3-phosphate <=> Glycerone phosphate. Reaction R01015 (Mflv_3708), as in step 5 of module M00001.
7. Glycerone phosphate + D-Glyceraldehyde 3-phosphate <=> D-Fructose 1,6-bisphosphate. Reaction R01068 (Mflv_3550, Mflv_0234), as in step 4 of module M00001.
8. D-Fructose 1,6-bisphosphate <=> D-Fructose 6-phosphate. D-Fructose 1,6-bisphosphate + H2O <=> D-Fructose 6-phosphate + Orthophosphate (R00762, EC 3.1.3.11). Catalysed by fructose-1,6-bisphosphatase II: Mflv_2066; fructose-bisphosphatase: Mflv_4679.

C5 isoprenoid biosynthesis, non-mevalonate pathway (module M00096, complete in this genome)
1. D-Glyceraldehyde 3-phosphate + Pyruvate <=> 1-Deoxy-D-xylulose 5-phosphate. Pyruvate + D-Glyceraldehyde 3-phosphate <=> 1-Deoxy-D-xylulose 5-phosphate + CO2 (R05636, EC 2.2.1.7). Catalysed by 1-deoxy-D-xylulose-5-phosphate synthase: Mflv_3923.
2. 1-Deoxy-D-xylulose 5-phosphate <=> 2-C-Methyl-D-erythritol 4-phosphate. 2-C-Methyl-D-erythritol 4-phosphate + NADP+ <=> 1-Deoxy-D-xylulose 5-phosphate + NADPH + H+ (R05688, EC 1.1.1.267). Catalysed by 1-deoxy-D-xylulose-5-phosphate reductoisomerase: Mflv_4083.
3. 2-C-Methyl-D-erythritol 4-phosphate <=> 4-(Cytidine 5'-diphospho)-2-C-methyl-D-erythritol. 2-C-Methyl-D-erythritol 4-phosphate + CTP <=> 4-(Cytidine 5'-diphospho)-2-C-methyl-D-erythritol + Diphosphate (R05633, EC 2.7.7.60). Catalysed by 2-C-methyl-D-erythritol 4-phosphate cytidylyltransferase: Mflv_2528, Mflv_2529.
4. 4-(Cytidine 5'-diphospho)-2-C-methyl-D-erythritol <=> 2-Phospho-4-(cytidine 5'-diphospho)-2-C-methyl-D-erythritol. 4-(Cytidine 5'-diphospho)-2-C-methyl-D-erythritol + ATP <=> 2-Phospho-4-(cytidine 5'-diphospho)-2-C-methyl-D-erythritol + ADP (R05634, EC 2.7.1.148). Catalysed by 4-diphosphocytidyl-2-C-methyl-D-erythritol kinase: Mflv_1934.
5. 2-Phospho-4-(cytidine 5'-diphospho)-2-C-methyl-D-erythritol <=> 2-C-Methyl-D-erythritol 2,4-cyclodiphosphate. 2-Phospho-4-(cytidine 5'-diphospho)-2-C-methyl-D-erythritol <=> 2-C-Methyl-D-erythritol 2,4-cyclodiphosphate + CMP (R05637, EC 4.6.1.12). Catalysed by 2-C-methyl-D-erythritol 2,4-cyclodiphosphate synthase: Mflv_1445.
6. 2-C-Methyl-D-erythritol 2,4-cyclodiphosphate <=> 1-Hydroxy-2-methyl-2-butenyl 4-diphosphate. 2-C-Methyl-D-erythritol 2,4-cyclodiphosphate + 2 Reduced ferredoxin <=> 1-Hydroxy-2-methyl-2-butenyl 4-diphosphate + H2O + 2 Oxidized ferredoxin (R08689, EC 1.17.7.1). Catalysed by (E)-4-hydroxy-3-methylbut-2-enyl-diphosphate synthase: Mflv_4081. Alternatively: 1-Hydroxy-2-methyl-2-butenyl 4-diphosphate + H2O + Oxidized flavodoxin <=> 2-C-Methyl-D-erythritol 2,4-cyclodiphosphate + Reduced flavodoxin (R10859, EC 1.17.7.3). Catalysed by (E)-4-hydroxy-3-methylbut-2-enyl-diphosphate synthase: Mflv_4081.
7. 1-Hydroxy-2-methyl-2-butenyl 4-diphosphate <=> Isopentenyl diphosphate. 1-Hydroxy-2-methyl-2-butenyl 4-diphosphate + 2 Reduced ferredoxin + 2 H+ <=> Isopentenyl diphosphate + 2 Oxidized ferredoxin + H2O (R05884, EC 1.17.7.4). Catalysed by 4-hydroxy-3-methylbut-2-en-1-yl diphosphate reductase: Mflv_2079.
8. Isopentenyl diphosphate <=> Dimethylallyl diphosphate (R01123, EC 5.3.3.2). Catalysed by isopentenyl-diphosphate Delta-isomerase: Mflv_1842, Mflv_4187.

Heme biosynthesis, bacteria, glutamyl-tRNA => coproporphyrin III => heme (module M00926, complete in this genome)
1. L-Glutamyl-tRNA(Glu) <=> (S)-4-Amino-5-oxopentanoate. L-Glutamyl-tRNA(Glu) + NADPH + H+ <=> (S)-4-Amino-5-oxopentanoate + tRNA(Glu) + NADP+ (R04109, EC 1.2.1.70). Catalysed by glutamyl-tRNA reductase: Mflv_0067.
2. (S)-4-Amino-5-oxopentanoate <=> 5-Aminolevulinate. 5-Aminolevulinate <=> (S)-4-Amino-5-oxopentanoate (R02272, EC 5.4.3.8). Catalysed by glutamate-1-semialdehyde 2,1-aminomutase: Mflv_0054.
3. 5-Aminolevulinate <=> Porphobilinogen. 2 5-Aminolevulinate <=> Porphobilinogen + 2 H2O (R00036, EC 4.2.1.24). Catalysed by porphobilinogen synthase: Mflv_0064.
4. Porphobilinogen <=> Hydroxymethylbilane. 4 Porphobilinogen + H2O <=> Hydroxymethylbilane + 4 Ammonia (R00084, EC 2.5.1.61). Catalysed by hydroxymethylbilane synthase: Mflv_0066.
5. Hydroxymethylbilane <=> Uroporphyrinogen III. Hydroxymethylbilane <=> Uroporphyrinogen III + H2O (R03165, EC 4.2.1.75). Catalysed by uroporphyrinogen-III synthase: Mflv_0380; uroporphyrinogen III methyltransferase / synthase: Mflv_0065.
6. Uroporphyrinogen III <=> Coproporphyrinogen III. Uroporphyrinogen III <=> Coproporphyrinogen III + 4 CO2 (R03197, EC 4.1.1.37). Catalysed by uroporphyrinogen decarboxylase: Mflv_3919.
7. Coproporphyrinogen III <=> Coproporphyrin III. Coproporphyrinogen III + 3 Oxygen <=> Coproporphyrin III + 3 Hydrogen peroxide (R04178, EC 1.3.3.15). Catalysed by protoporphyrinogen/coproporphyrinogen III oxidase: Mflv_3918.
8. Coproporphyrin III <=> Fe-coproporphyrin III. Fe-coproporphyrin III + 2 H+ <=> Coproporphyrin III + Fe2+ (R11329, EC 4.99.1.9). Catalysed by protoporphyrin/coproporphyrin ferrochelatase: Mflv_3656.
9. Fe-coproporphyrin III <=> Heme. Fe-coproporphyrin III + 2 Hydrogen peroxide <=> Heme + 2 CO2 + 4 H2O (R11522, EC 1.3.98.5). Catalysed by hydrogen peroxide-dependent heme synthase: Mflv_3917.

Deoxyribonucleotide biosynthesis, ADP/GDP/CDP/UDP => dATP/dGTP/dCTP/dUTP (module M00053, complete in this genome)
1. ADP <=> dADP. dADP + Thioredoxin disulfide + H2O <=> Thioredoxin + ADP (R02017, EC 1.17.4.1). Catalysed by ribonucleoside-diphosphate reductase alpha chain: Mflv_4305; ribonucleoside-diphosphate reductase beta chain: Mflv_3061, Mflv_4286.
2. dADP <=> dATP. ATP + dADP <=> ADP + dATP (R01137, EC 2.7.4.6). Catalysed by nucleoside-diphosphate kinase: Mflv_2633.
3. New starting compound: GDP <=> dGDP. dGDP + Thioredoxin disulfide + H2O <=> GDP + Thioredoxin (R02019, EC 1.17.4.1). Catalysed by ribonucleoside-diphosphate reductase alpha chain: Mflv_4305; ribonucleoside-diphosphate reductase beta chain: Mflv_3061, Mflv_4286.
4. dGDP <=> dGTP. ATP + dGDP <=> ADP + dGTP (R01857, EC 2.7.4.6). Catalysed by nucleoside-diphosphate kinase: Mflv_2633.
5. New starting compound: CDP <=> dCDP. dCDP + Thioredoxin disulfide + H2O <=> Thioredoxin + CDP (R02024, EC 1.17.4.1). Catalysed by ribonucleoside-diphosphate reductase alpha chain: Mflv_4305; ribonucleoside-diphosphate reductase beta chain: Mflv_3061, Mflv_4286.
6. dCDP <=> dCTP. ATP + dCDP <=> ADP + dCTP (R02326, EC 2.7.4.6). Catalysed by nucleoside-diphosphate kinase: Mflv_2633.
7. New starting compound: UDP <=> dUDP. dUDP + Thioredoxin disulfide + H2O <=> Thioredoxin + UDP (R02018, EC 1.17.4.1). Catalysed by ribonucleoside-diphosphate reductase alpha chain: Mflv_4305; ribonucleoside-diphosphate reductase beta chain: Mflv_3061, Mflv_4286.
8. dUDP <=> dUTP. ATP + dUDP <=> ADP + dUTP (R02331, EC 2.7.4.6). Catalysed by nucleoside-diphosphate kinase: Mflv_2633.

Siroheme biosynthesis, glutamyl-tRNA => siroheme (module M00846, complete in this genome)
1. L-Glutamyl-tRNA(Glu) <=> (S)-4-Amino-5-oxopentanoate. Reaction R04109 (Mflv_0067), as in step 1 of module M00926.
2. (S)-4-Amino-5-oxopentanoate <=> 5-Aminolevulinate. Reaction R02272 (Mflv_0054), as in step 2 of module M00926.
3. 5-Aminolevulinate <=> Porphobilinogen. Reaction R00036 (Mflv_0064), as in step 3 of module M00926.
4. Porphobilinogen <=> Hydroxymethylbilane. Reaction R00084 (Mflv_0066), as in step 4 of module M00926.
5. Hydroxymethylbilane <=> Uroporphyrinogen III. Reaction R03165 (Mflv_0380, Mflv_0065), as in step 5 of module M00926.
6. Uroporphyrinogen III <=> Precorrin 2. 2 S-Adenosyl-L-methionine + Uroporphyrinogen III <=> 2 S-Adenosyl-L-homocysteine + Precorrin 2 (R03194, EC 2.1.1.107). Catalysed by uroporphyrin-III C-methyltransferase / precorrin-2 dehydrogenase / sirohydrochlorin ferrochelatase: Mflv_4047; uroporphyrinogen III methyltransferase / synthase: Mflv_0065.
7. Precorrin 2 <=> Sirohydrochlorin. Precorrin 2 + NAD+ <=> Sirohydrochlorin + NADH + H+ (R03947, EC 1.3.1.76). Catalysed by uroporphyrin-III C-methyltransferase / precorrin-2 dehydrogenase / sirohydrochlorin ferrochelatase: Mflv_4047.
8. Sirohydrochlorin <=> Siroheme. Siroheme + 2 H+ <=> Fe2+ + Sirohydrochlorin (R02864, EC 4.99.1.4). Catalysed by uroporphyrin-III C-methyltransferase / precorrin-2 dehydrogenase / sirohydrochlorin ferrochelatase: Mflv_4047.

Shikimate pathway, phosphoenolpyruvate + erythrose-4P => chorismate (module M00022, complete in this genome)
1. Phosphoenolpyruvate + D-Erythrose 4-phosphate <=> 2-Dehydro-3-deoxy-D-arabino-heptonate 7-phosphate. Phosphoenolpyruvate + D-Erythrose 4-phosphate + H2O <=> 2-Dehydro-3-deoxy-D-arabino-heptonate 7-phosphate + Orthophosphate (R01826, EC 2.5.1.54). Catalysed by 3-deoxy-7-phosphoheptulonate synthase: Mflv_2971, Mflv_4919.
2. 2-Dehydro-3-deoxy-D-arabino-heptonate 7-phosphate <=> 3-Dehydroquinate. 2-Dehydro-3-deoxy-D-arabino-heptonate 7-phosphate <=> 3-Dehydroquinate + Orthophosphate (R03083, EC 4.2.3.4). Catalysed by 3-dehydroquinate synthase: Mflv_3756.
3. 3-Dehydroquinate <=> 3-Dehydroshikimate. 3-Dehydroquinate <=> 3-Dehydroshikimate + H2O (R03084, EC 4.2.1.10). Catalysed by 3-dehydroquinate dehydratase II: Mflv_4683.
4. 3-Dehydroshikimate <=> Shikimate. Shikimate + NADP+ <=> 3-Dehydroshikimate + NADPH + H+ (R02413, EC 1.1.1.25). Catalysed by shikimate dehydrogenase: Mflv_1916.
5. Shikimate <=> Shikimate 3-phosphate. ATP + Shikimate <=> ADP + Shikimate 3-phosphate (R02412, EC 2.7.1.71). Catalysed by shikimate kinase: Mflv_3757.
6. Shikimate 3-phosphate <=> 5-O-(1-Carboxyvinyl)-3-phosphoshikimate. Phosphoenolpyruvate + Shikimate 3-phosphate <=> Orthophosphate + 5-O-(1-Carboxyvinyl)-3-phosphoshikimate (R03460, EC 2.5.1.19). Catalysed by 3-phosphoshikimate 1-carboxyvinyltransferase: Mflv_4695.
7. 5-O-(1-Carboxyvinyl)-3-phosphoshikimate <=> Chorismate. 5-O-(1-Carboxyvinyl)-3-phosphoshikimate <=> Chorismate + Orthophosphate (R01714, EC 4.2.3.5). Catalysed by chorismate synthase: Mflv_3758.

Trans-cinnamate degradation, trans-cinnamate => acetyl-CoA (module M00545, complete in this genome)
1. trans-Cinnamate <=> cis-3-(3-Carboxyethenyl)-3,5-cyclohexadiene-1,2-diol. trans-Cinnamate + Oxygen + NADH + H+ <=> cis-3-(3-Carboxyethenyl)-3,5-cyclohexadiene-1,2-diol + NAD+ (R06783, EC 1.14.12.19). Catalysed by 3-phenylpropionate/trans-cinnamate dioxygenase ferredoxin reductase component: Mflv_4591, Mflv_5127.
2. cis-3-(3-Carboxyethenyl)-3,5-cyclohexadiene-1,2-diol <=> trans-2,3-Dihydroxycinnamate. Reaction R06785. No gene is listed for this step.
3. From the substrate of step 1: trans-Cinnamate <=> trans-3-Hydroxycinnamate. Reaction R06781. No gene is listed for this step.
4. trans-3-Hydroxycinnamate <=> trans-2,3-Dihydroxycinnamate. trans-3-Hydroxycinnamate + Oxygen + NADH + H+ <=> trans-2,3-Dihydroxycinnamate + H2O + NAD+ (R06787, EC 1.14.13.127). Catalysed by 3-(3-hydroxy-phenyl)propionate hydroxylase: Mflv_2401.
5. trans-2,3-Dihydroxycinnamate <=> 2-Hydroxy-6-ketononatrienedioate. trans-2,3-Dihydroxycinnamate + Oxygen <=> 2-Hydroxy-6-ketononatrienedioate (R06788, EC 1.13.11.16). Catalysed by 2,3-dihydroxyphenylpropionate 1,2-dioxygenase: Mflv_2402.
6. 2-Hydroxy-6-ketononatrienedioate <=> 2-Hydroxy-2,4-pentadienoate. 2-Hydroxy-6-ketononatrienedioate + H2O <=> 2-Hydroxy-2,4-pentadienoate + Fumarate (R06789, EC 3.7.1.14). Catalysed by 2-hydroxy-6-oxonona-2,4-dienedioate hydrolase: Mflv_0545, Mflv_0627, Mflv_2400, Mflv_2487.
7. 2-Hydroxy-2,4-pentadienoate <=> 4-Hydroxy-2-oxopentanoate. 2-Hydroxy-2,4-pentadienoate + H2O <=> 4-Hydroxy-2-oxopentanoate (R02601, EC 4.2.1.80). Catalysed by 2-keto-4-pentenoate hydratase: Mflv_1520.
8. 4-Hydroxy-2-oxopentanoate <=> Acetaldehyde. Acetaldehyde + Pyruvate <=> 4-Hydroxy-2-oxopentanoate (R00750, EC 4.1.3.39). Catalysed by 4-hydroxy 2-oxovalerate aldolase: Mflv_1522.
9. Acetaldehyde <=> Acetyl-CoA. Acetaldehyde + CoA + NAD+ <=> Acetyl-CoA + NADH + H+ (R00228, EC 1.2.1.10). Catalysed by acetaldehyde dehydrogenase: Mflv_1521.

Pyrimidine deoxyribonucleotide biosynthesis, UDP => dTTP (module M00938, complete in this genome)
1. UDP <=> dUDP. Reaction R02018 (Mflv_4305, Mflv_3061, Mflv_4286), as in step 7 of module M00053.
2. dUDP <=> dUTP. Reaction R02331 (Mflv_2633), as in step 8 of module M00053.
3. dUTP <=> dUMP. dUTP + H2O <=> dUMP + Diphosphate (R02100, EC 3.6.1.23). Catalysed by dUTP diphosphatase: Mflv_3933.
4. dUMP <=> dTMP. dUMP + 5,10-Methylenetetrahydrofolate <=> Dihydrofolate + dTMP (R02101, EC 2.1.1.45). Catalysed by thymidylate synthase: Mflv_4007. Alternatively: 5,10-Methylenetetrahydrofolate + dUMP + NADPH + H+ <=> Tetrahydrofolate + dTMP + NADP+ (R06613, EC 2.1.1.148). Catalysed by thymidylate synthase (FAD): Mflv_4001.
5. dTMP <=> dTDP. ATP + dTMP <=> ADP + dTDP (R02094, EC 2.7.4.9). Catalysed by dTMP kinase: Mflv_4714.
6. dTDP <=> dTTP. ATP + dTDP <=> ADP + dTTP (R02093, EC 2.7.4.6). Catalysed by nucleoside-diphosphate kinase: Mflv_2633.

UDP-MurNAc biosynthesis, Fru-6P => UDP-MurNAc (module M00995, complete in this genome)
1. D-Fructose 6-phosphate <=> D-Glucosamine 6-phosphate. L-Glutamine + D-Fructose 6-phosphate <=> L-Glutamate + D-Glucosamine 6-phosphate (R00768, EC 2.6.1.16). Catalysed by glutamine---fructose-6-phosphate transaminase (isomerizing): Mflv_4939.
2. D-Glucosamine 6-phosphate <=> alpha-D-Glucosamine 1-phosphate. alpha-D-Glucosamine 1-phosphate <=> D-Glucosamine 6-phosphate (R02060, EC 5.4.2.10). Catalysed by phosphoglucosamine mutase: Mflv_4947.
3. alpha-D-Glucosamine 1-phosphate <=> N-Acetyl-alpha-D-glucosamine 1-phosphate. Acetyl-CoA + alpha-D-Glucosamine 1-phosphate <=> CoA + N-Acetyl-alpha-D-glucosamine 1-phosphate (R05332, EC 2.3.1.157). Catalysed by bifunctional UDP-N-acetylglucosamine pyrophosphorylase / glucosamine-1-phosphate N-acetyltransferase: Mflv_1944.
4. N-Acetyl-alpha-D-glucosamine 1-phosphate <=> UDP-N-acetyl-alpha-D-glucosamine. UTP + N-Acetyl-alpha-D-glucosamine 1-phosphate <=> Diphosphate + UDP-N-acetyl-alpha-D-glucosamine (R00416, EC 2.7.7.23). Catalysed by bifunctional UDP-N-acetylglucosamine pyrophosphorylase / glucosamine-1-phosphate N-acetyltransferase: Mflv_1944.
5. UDP-N-acetyl-alpha-D-glucosamine <=> UDP-N-acetyl-3-(1-carboxyvinyl)-D-glucosamine. Phosphoenolpyruvate + UDP-N-acetyl-alpha-D-glucosamine <=> UDP-N-acetyl-3-(1-carboxyvinyl)-D-glucosamine + Orthophosphate (R00660, EC 2.5.1.7). Catalysed by UDP-N-acetylglucosamine 1-carboxyvinyltransferase: Mflv_2322.
6. UDP-N-acetyl-3-(1-carboxyvinyl)-D-glucosamine <=> UDP-N-acetylmuramate. UDP-N-acetylmuramate + NAD+ <=> UDP-N-acetyl-3-(1-carboxyvinyl)-D-glucosamine + NADH + H+ (R03191, EC 1.3.1.98). Catalysed by UDP-N-acetylmuramate dehydrogenase: Mflv_0090. Alternatively: UDP-N-acetylmuramate + NADP+ <=> UDP-N-acetyl-3-(1-carboxyvinyl)-D-glucosamine + NADPH + H+ (R03192, EC 1.3.1.98). Catalysed by UDP-N-acetylmuramate dehydrogenase: Mflv_0090.

Glyoxylate cycle (module M00012, complete in this genome)
1. Acetyl-CoA + Oxaloacetate <=> Citrate. Reaction R00351 (Mflv_1726, Mflv_1729), as in step 1 of module M00009.
2. Citrate <=> cis-Aconitate. Reaction R01325 (Mflv_3665), as in step 2 of module M00009.
3. cis-Aconitate <=> Isocitrate. Reaction R01900 (Mflv_3665), as in step 2 of module M00009.
4. Isocitrate <=> Glyoxylate. Isocitrate <=> Succinate + Glyoxylate (R00479, EC 4.1.3.1). Catalysed by isocitrate/methylisocitrate lyase: Mflv_0107, Mflv_3260.
5. Acetyl-CoA + Glyoxylate <=> (S)-Malate. (S)-Malate + CoA <=> Acetyl-CoA + H2O + Glyoxylate (R00472, EC 2.3.3.9). Catalysed by malate synthase: Mflv_3367.
6. (S)-Malate <=> Oxaloacetate. Reaction R00342 (Mflv_3339), as in step 10 of module M00009.

Threonine biosynthesis, aspartate => homoserine => threonine (module M00018, complete in this genome)
1. L-Aspartate <=> 4-Phospho-L-aspartate. Reaction R00480 (Mflv_1304), as in step 1 of module M00016.
2. 4-Phospho-L-aspartate <=> L-Aspartate 4-semialdehyde. Reaction R02291 (Mflv_1305), as in step 2 of module M00016.
3. L-Aspartate 4-semialdehyde <=> L-Homoserine. L-Homoserine + NAD+ <=> L-Aspartate 4-semialdehyde + NADH + H+ (R01773, EC 1.1.1.3). Catalysed by homoserine dehydrogenase: Mflv_2298. Alternatively: L-Homoserine + NADP+ <=> L-Aspartate 4-semialdehyde + NADPH + H+ (R01775, EC 1.1.1.3). Catalysed by homoserine dehydrogenase: Mflv_2298.
4. L-Homoserine <=> O-Phospho-L-homoserine. ATP + L-Homoserine <=> ADP + O-Phospho-L-homoserine (R01771, EC 2.7.1.39). Catalysed by homoserine kinase: Mflv_2300.
5. O-Phospho-L-homoserine <=> L-Threonine. O-Phospho-L-homoserine + H2O <=> L-Threonine + Orthophosphate (R01466, EC 4.2.3.1). Catalysed by threonine synthase: Mflv_2299.

Lycopene biosynthesis, geranylgeranyl-PP => lycopene (module M00097, complete in this genome)
1. Geranylgeranyl diphosphate <=> Prephytoene diphosphate. 2 Geranylgeranyl diphosphate <=> Diphosphate + Prephytoene diphosphate (R02065, EC 2.5.1.32). Catalysed by 15-cis-phytoene synthase: Mflv_1846.
2. Prephytoene diphosphate <=> 15-cis-Phytoene. Prephytoene diphosphate <=> Diphosphate + 15-cis-Phytoene (R04218, EC 2.5.1.32). Catalysed by 15-cis-phytoene synthase: Mflv_1846.
3. 15-cis-Phytoene <=> 15,9'-dicis-Phytofluene. Reaction R09653. No gene is listed for this step.
4. 15,9'-dicis-Phytofluene <=> 9,15,9'-tricis-zeta-Carotene. Reaction R09654. No gene is listed for this step.
5. 9,15,9'-tricis-zeta-Carotene <=> 9,9'-dicis-zeta-Carotene. Reaction R09655. No gene is listed for this step.
6. 9,9'-dicis-zeta-Carotene <=> 7,9,9'-tricis-Neurosporene. Reaction R09656. No gene is listed for this step.
7. 7,9,9'-tricis-Neurosporene <=> 7,9,7',9'-tetracis-Lycopene. Reaction R09658. No gene is listed for this step.
8. 7,9,7',9'-tetracis-Lycopene <=> Lycopene. Reaction R07512. No gene is listed for this step.
9. From the product of step 2: 15-cis-Phytoene <=> all-trans-Phytofluene. 15-cis-Phytoene + Acceptor <=> all-trans-Phytofluene + Reduced acceptor (R09692, EC 1.3.99.28, 1.3.99.29, 1.3.99.31). Catalysed by phytoene desaturase: Mflv_1847.
10. all-trans-Phytofluene <=> all-trans-zeta-Carotene. all-trans-Phytofluene + Acceptor <=> all-trans-zeta-Carotene + Reduced acceptor (R04787, EC 1.3.99.28, 1.3.99.29, 1.3.99.31). Catalysed by phytoene desaturase: Mflv_1847.
